A KEGG organism pathway
Organism: Flavobacterium psychrophilum FPG101 (Prokaryotes > Bacteria > Bacteroidota > Flavobacterium)
Projected from a reference pathway through KEGG orthologs, so not all of it need apply to this organism.

Reaction sequence 1 (genes listed for only part of it):
Step 1: CO2 + D-Ribulose 1,5-bisphosphate => 3-Phospho-D-glycerate. Reaction R00024. No gene is listed for this step.
Step 2: 3-Phospho-D-glycerate => 3-Phospho-D-glyceroyl phosphate. ATP + 3-Phospho-D-glycerate <=> ADP + 3-Phospho-D-glyceroyl phosphate (R01512, EC 2.7.2.3). Catalysed by phosphoglycerate kinase: pgk (FPG101_00150).
Step 3: 3-Phospho-D-glyceroyl phosphate => D-Glyceraldehyde 3-phosphate. D-Glyceraldehyde 3-phosphate + Orthophosphate + NAD+ <=> 3-Phospho-D-glyceroyl phosphate + NADH + H+ (R01061, EC 1.2.1.12). Catalysed by glyceraldehyde 3-phosphate dehydrogenase (phosphorylating): FPG101_05870, FPG101_09665, FPG101_10665.
Step 4: D-Glyceraldehyde 3-phosphate <=> Glycerone phosphate (R01015, EC 5.3.1.1). Catalysed by triosephosphate isomerase (TIM): FPG101_09460.
Step 5: D-Glyceraldehyde 3-phosphate + Glycerone phosphate => D-Fructose 1,6-bisphosphate. D-Fructose 1,6-bisphosphate <=> Glycerone phosphate + D-Glyceraldehyde 3-phosphate (R01068, EC 4.1.2.13). Catalysed by fructose-bisphosphate aldolase, class II: FPG101_01790.
Step 6: D-Fructose 1,6-bisphosphate => D-Fructose 6-phosphate. D-Fructose 1,6-bisphosphate + H2O <=> D-Fructose 6-phosphate + Orthophosphate (R00762, EC 3.1.3.11). Catalysed by fructose-1,6-bisphosphatase I: FPG101_01665.
Step 7: D-Fructose 6-phosphate + D-Glyceraldehyde 3-phosphate <=> D-Erythrose 4-phosphate + D-Xylulose 5-phosphate (R01067, EC 2.2.1.1). Catalysed by transketolase: FPG101_08135, FPG101_08140.
Step 8: D-Erythrose 4-phosphate + Glycerone phosphate => Sedoheptulose 1,7-bisphosphate. Sedoheptulose 1,7-bisphosphate <=> Glycerone phosphate + D-Erythrose 4-phosphate (R01829, EC 4.1.2.13). Catalysed by fructose-bisphosphate aldolase, class II: FPG101_01790.
Step 9: From the product of step 7: D-Erythrose 4-phosphate + D-Fructose 6-phosphate => Sedoheptulose 7-phosphate + D-Glyceraldehyde 3-phosphate. Sedoheptulose 7-phosphate + D-Glyceraldehyde 3-phosphate <=> D-Erythrose 4-phosphate + D-Fructose 6-phosphate (R08575, EC 2.2.1.2). Catalysed by transaldolase: FPG101_07145.
Step 10: From the product of step 8: Sedoheptulose 1,7-bisphosphate => Sedoheptulose 7-phosphate. Reaction R01845. No gene is listed for this step.
Step 11: Sedoheptulose 7-phosphate + D-Glyceraldehyde 3-phosphate <=> D-Ribose 5-phosphate + D-Xylulose 5-phosphate (R01641, EC 2.2.1.1). Catalysed by transketolase: FPG101_08135, FPG101_08140.
Step 12: D-Ribose 5-phosphate <=> D-Ribulose 5-phosphate (R01056, EC 5.3.1.6). Catalysed by ribose 5-phosphate isomerase B: FPG101_13120.
Step 13: From the product of step 11: D-Xylulose 5-phosphate => D-Ribulose 5-phosphate. D-Ribulose 5-phosphate <=> D-Xylulose 5-phosphate (R01529, EC 5.1.3.1). Catalysed by ribulose-phosphate 3-epimerase: FPG101_03570.
Step 14: D-Ribulose 5-phosphate => D-Ribulose 1,5-bisphosphate. Reaction R01523. No gene is listed for this step.

Further reactions:
* Oxaloacetate => (S)-Malate. (S)-Malate + NAD+ <=> Oxaloacetate + NADH + H+ (R00342, EC 1.1.1.37). Catalysed by malate dehydrogenase: FPG101_08985.
* Oxaloacetate => Phosphoenolpyruvate. ATP + Oxaloacetate <=> ADP + Phosphoenolpyruvate + CO2 (R00341, EC 4.1.1.49). Catalysed by phosphoenolpyruvate carboxykinase (ATP): FPG101_12545.
* (S)-Malate <=> Pyruvate + CO2. (S)-Malate + NADP+ <=> Pyruvate + CO2 + NADPH + H+ (R00216, EC 1.1.1.40). Catalysed by malate dehydrogenase (oxaloacetate-decarboxylating)(NADP+): FPG101_03180.

Name of this pathway: Carbon fixation in photosynthetic organisms - Flavobacterium psychrophilum FPG101
KEGG pathway fpy00710
Class: Metabolism > Energy metabolism
